model_Cauris2020 (icakin/Candidas): Transporters pathway (part 9 of 9)
Organism: an organism or community that the file does not name
1035 reactions.

- C00137_myo-Inositol [extracellular] + C00080_H+ [extracellular] -> C00080_H+ [cytoplasmic] + C00137_myo-Inositol [cytoplasmic]. 1.0 myo-Inositol (extr) + 1.0 H+ (extr) => 1.0 myo-Inositol (cyto) + 1.0 H+ (cyto), no gene assigned.
- C00099_beta-Alanine [extracellular] -> C00099_beta-Alanine [cytoplasmic]. 1.0 beta-Alanine (extr) => 1.0 beta-Alanine (cyto), no gene assigned.